One carbon pool by folate in Lactiplantibacillus plantarum
Subsystem of Lactobacillus plantarum strain P31 (Tjmoutinho/Lactobacillus), a genome-scale metabolic model of Lactiplantibacillus plantarum. It holds 11 reactions and 7 genes.
The model file names no subsystems; reactions are grouped by the subsystem or pathway that their identifiers have in BiGG, VMH, KEGG or MetaCyc, so a group may be only a fragment of its pathway.

1. 5-methyltetrahydrofolate:NADP+ oxidoreductase (rxn00910_c), EC 1.5.1.20
   NADP + 5-Methyltetrahydrofolate <=> NADPH + H+ + 5-10-Methylenetetrahydrofolate  (cytosol)
   Genes: 1590_._328_._peg_._2581

2. 5,10-methylenetetrahydrofolate:NADP+ oxidoreductase (rxn00907_c), EC 1.5.1.5
   NADP + 5-10-Methylenetetrahydrofolate <=> NADPH + 5-10-Methenyltetrahydrofolate  (cytosol)
   Genes: 1590_._328_._peg_._587 and 1590_._328_._peg_._587

3. 5,10-Methenyltetrahydrofolate 5-hydrolase(decyclizing) (rxn01211_c), EC 3.5.4.9
   H2O + 5-10-Methenyltetrahydrofolate <=> H+ + 10-Formyltetrahydrofolate  (cytosol)
   Genes: 1590_._328_._peg_._744 or (1590_._328_._peg_._587 and 1590_._328_._peg_._587)

4. Formate:tetrahydrofolate ligase (ADP-forming) (rxn00690_c), EC 6.3.4.3
   ATP + Formate + Tetrahydrofolate <=> ADP + Phosphate + 10-Formyltetrahydrofolate  (cytosol)
   Genes: 1590_._328_._peg_._744

5. rxn03005 (rxn03005_c), EC 2.1.2.2
   2 H+ + Tetrahydrofolate + N-Formyl-GAR <=> H2O + 5-10-Methenyltetrahydrofolate + GAR  (cytosol)
   Genes: 1590_._328_._peg_._3046

6. S-Aminomethyldihydrolipoylprotein:(6S)-tetrahydrofolate aminomethyltransferase (ammonia-forming) (rxn01652_c), EC 2.1.2.10
   H2O + 5-10-Methenyltetrahydrofolate <=> H+ + 5-Formyltetrahydrofolate  (cytosol)
   Genes: 1590_._328_._peg_._3046

7. 5-Formyltetrahydrofolate:L-glutamate N-formiminotransferase (rxn02283_c), EC 2.1.2.5
   L-Glutamate + 5-Formyltetrahydrofolate <=> H+ + Tetrahydrofolate + N-Formyl-L-glutamate  (cytosol)
   Genes: 1590_._328_._peg_._603

8. 5,6,7,8-Tetrahydrofolate:NADP+ oxidoreductase (rxn00686_c), EC 1.5.1.3
   NADP + Tetrahydrofolate <=> NADPH + H+ + Dihydrofolate  (cytosol)
   Genes: 1590_._328_._peg_._2449

9. Dihydrofolate:NADP+ oxidoreductase (rxn01602_c), EC 1.5.1.3
   NADP + Dihydrofolate <=> NADPH + H+ + Folate  (cytosol)
   Genes: 1590_._328_._peg_._2449

10. 5-Formyltetrahydrofolate cyclo-ligase (ADP-forming) (rxn01653_c), EC 6.3.3.2
   ATP + 5-Formyltetrahydrofolate => ADP + Phosphate + 5-10-Methenyltetrahydrofolate  (cytosol)
   Genes: 1590_._328_._peg_._561

11. 5-methyltetrahydrofolate:NAD+ oxidoreductase (rxn04954_c), EC 1.5.1.20
   NAD + 5-Methyltetrahydrofolate <=> NADH + H+ + 5-10-Methylenetetrahydrofolate  (cytosol)
   Genes: 1590_._328_._peg_._2581